One subsystem of Model Exported from COBRA Toolbox (jzavorskas/GCB_Diatom), a genome-scale metabolic model of an organism or community that the file does not name: 9 reactions and 6 genes.

- H2CO3 + H+ -> H2O + CO2 in the vegetative carboxysome. Carbonic anhydrase, encoded by A3776_RS12905 or A3776_RS16325.
- NADH + 2 H+ + Hydroxylamine -> H2O + NAD + NH3 in the vegetative cytoplasm. ammonia:NAD+ oxidoreductase (EC 1.7.1.10, 1.7.99.1), encoded by A3776_RS08540.
- 3 H+ + Nitrate + 2 Reducedferredoxin -> H2O + Nitrite + 2 Oxidizedferredoxin in the vegetative cytoplasm. Nitrite:ferredoxin oxidoreductase (EC 1.7.7.2), encoded by A3776_RS11430.
- 7 H+ + Nitrite + 6 Reducedferredoxin -> 2 H2O + NH3 + 6 Oxidizedferredoxin in the vegetative cytoplasm. Ammonia:ferredoxin oxidoreductase (EC 1.7.7.1), encoded by A3776_RS11455.
- 6 H+ + Sulfite + 6 Reducedferredoxin -> 3 H2O + H2S + 6 Oxidizedferredoxin in the vegetative cytoplasm. sulphite reductase (EC 1.8.7.1), encoded by A3776_RS20880.
- 2 H+ + NADH + Hydroxylamine -> H2O + NAD + NH3 in the heterocyst cytoplasm. ammonia:NAD+ oxidoreductase (EC 1.7.1.10, 1.7.99.1), encoded by A3776_RS08540.
- 3 H+ + 2 Reducedferredoxin + Nitrate -> H2O + 2 Oxidizedferredoxin + Nitrite in the heterocyst cytoplasm. Nitrite:ferredoxin oxidoreductase (EC 1.7.7.2), encoded by A3776_RS11430.
- 7 H+ + 6 Reducedferredoxin + Nitrite -> 2 H2O + 6 Oxidizedferredoxin + NH3 in the heterocyst cytoplasm. Ammonia:ferredoxin oxidoreductase (EC 1.7.7.1), encoded by A3776_RS11455.
- 6 H+ + 6 Reducedferredoxin + Sulfite -> 3 H2O + 6 Oxidizedferredoxin + H2S in the heterocyst cytoplasm. sulphite reductase (EC 1.8.7.1), encoded by A3776_RS20880.

Subsystem: Nitrogen metabolism